guanosine ribonucleotides de novo biosynthesis in an organism or community that the file does not name
Subsystem of filtered-Reactions.tbl (DriesClose/Validation-PaRMMoSaHN), a genome-scale metabolic model of an organism or community that the file does not name. It holds 15 reactions and 2 genes.

- ATP + 2'-Deoxy-5-hydroxymethylcytidine-5'-diphosphate <-> ADP + 2'-Deoxy-5-hydroxymethylcytidine-5'-triphosphate in the cytosol. ATP:2'-deoxy-5-hydroxymethylcytidine-5'-diphosphate phosphotransferase (EC 2.7.4.6), encoded by HFBJIN_01030.
- ATP + UDP <-> ADP + UTP in the cytosol. ATP:UDP phosphotransferase (EC 2.7.4.6), encoded by HFBJIN_01030.
- ATP + GDP <-> ADP + GTP in the cytosol. ATP:GDP phosphotransferase (EC 2.7.4.6), encoded by HFBJIN_01030.
- ATP + NDP <-> ADP + NTP in the cytosol. ATP:nucleoside-diphosphate phosphotransferase (EC 2.7.4.6), encoded by HFBJIN_01030.
- ATP + CDP <-> ADP + CTP in the cytosol. ATP:CDP phosphotransferase (EC 2.7.4.6), encoded by HFBJIN_01030.
- ATP + IDP <-> ADP + ITP in the cytosol. ATP:IDP phosphotransferase (EC 2.7.4.6), encoded by HFBJIN_01030.
- ATP + dADP <-> ADP + dATP in the cytosol. ATP:dADP phosphotransferase (EC 2.7.4.6), encoded by HFBJIN_01030.
- NH3 + ATP + XMP -> PPi + 3 H+ + AMP + GMP in the cytosol. Xanthosine-5'-phosphate:ammonia ligase (AMP-forming) (EC 6.3.5.2, 6.3.4.1), encoded by HFBJIN_01775.
- H2O + ATP + L-Glutamine + XMP -> PPi + 3 H+ + L-Glutamate + AMP + GMP in the cytosol. Xanthosine-5'-phosphate:L-glutamine amido-ligase (AMP-forming) (EC 6.3.5.2, 6.3.4.1), encoded by HFBJIN_01775.
- ATP + dGDP <-> ADP + dGTP in the cytosol. ATP:dGDP phosphotransferase (EC 2.7.4.6), encoded by HFBJIN_01030.
- ATP + dTDP <-> ADP + TTP in the cytosol. ATP:dTDP phosphotransferase (EC 2.7.4.6), encoded by HFBJIN_01030.
- ATP + dCDP <-> ADP + dCTP in the cytosol. ATP:dCDP phosphotransferase (EC 2.7.4.6), encoded by HFBJIN_01030.
- ATP + dUDP <-> ADP + dUTP in the cytosol. ATP:dUDP phosphotransferase (EC 2.7.4.6), encoded by HFBJIN_01030.
- ATP + dIDP <-> ADP + dITP in the cytosol. ATP:dIDP phosphotransferase (EC 2.7.4.6), encoded by HFBJIN_01030.
- H2O + ATP + L-Glutamine + 6-Thioxanthine 5'-monophosphate -> PPi + 3 H+ + L-Glutamate + AMP + 6-Thioguanosine monophosphate in the cytosol. 6-thioxanthine 5'-monophosphate:L-glutamine amido-ligase (AMP-forming) (EC 6.3.5.2, 6.3.4.1), encoded by HFBJIN_01775.